One subsystem of AGORA2 Campylobacter coli 1098, a genome-scale metabolic model of Campylobacter coli 1098, version 2.01: 4 reactions and 2 genes.

- 7alpha,12alpha-Dihydroxy-3-oxochol-4-enoate <-> H2O + 12alpha-Hydroxy-3-oxochola-4,6-dienoate in the cytosol. 7alpha,12alpha-dihydroxy-3-oxochol-4-enoate hydro-lyase, encoded by WP_002783559.1.
- Glycodeoxycholic Acid + H2O -> deoxycholic acid + Glycine + H+ in the periplasm. Glycodeoxycholate hydrolysis by bile salt hydrolase (EC 3.5.1.24), periplasmatic, no gene assigned.
- 3alpha,7alpha,12alpha,24-Tetrahydroxy-5beta-cholestanoyl-CoA + NAD+ <-> 3alpha,7alpha,12alpha-trihydroxy-24-oxo-5beta-cholestan-26-oyl-CoA(4-) + H+ + NADH in the cytosol. rxn03289, encoded by WP_002792712.1.
- H2O + Taurodeoxycholic acid -> deoxycholic acid + Taurine in the periplasm. Taurodeoxycholate hydrolysis by bile salt hydrolase (EC 3.5.1.24), periplasmatic, no gene assigned.

Subsystem: Bile acid metabolism